Path2Models BMID000000142374: Pyrimidine metabolism
Organism: Zymomonas mobilis subsp. mobilis (strain ATCC 10988 / DSM 424 / LMG 404 / NCIMB 8938 / NRRL B-806 / ZM1)
39 reactions and 36 genes.
The model assigns no subsystems; reactions are grouped by the KEGG pathway of their KEGG reaction, so a group may be only a fragment of its pathway. Arrows are two-way because the pipeline did not curate directions.

reaction | equation | compartment | EC | gene rule | PMID
ATP:UMP phosphotransferase | UDP + ADP <=> ATP + UMP(2-) | intracellular | 2.7.4.14, 2.7.4.22, 2.7.4.25, 2.7.4.4 | Zmob_0173 or Zmob_1355 | -
Uridine 5'-monophosphate phosphohydrolase | H2O + UMP(2-) <=> uridine + phosphate | intracellular | 3.1.3.1, 3.1.3.2, 3.1.3.25, 3.1.3.31, 3.1.3.5, 3.1.4.16 | Zmob_0322 | -
Cytidine aminohydrolase | H(+) + H2O + cytidine <=> NH4(+) + uridine | intracellular | 3.5.4.5 | Zmob_0433 | -
CTP aminohydrolase | H(+) + H2O + CTP(3-) <=> UTP (3-) + NH4(+) | intracellular | 3.5.4.13 | Zmob_0434 | -
UTP:ammonia ligase (ADP-forming) | 2 H(+) + CTP(3-) + ADP + phosphate <=> UTP (3-) + NH4(+) + ATP | intracellular | 6.3.4.2 | Zmob_0992 | -
dCTP aminohydrolase | H(+) + H2O + dCTP(3-) <=> NH4(+) + dUTP(3-) | intracellular | 3.5.4.13, 3.5.4.14 | Zmob_0434 | -
2'-Deoxyuridine 5'-triphosphate:oxydized-thioredoxin 2'-oxidoreductase | thioredoxin disulfide + H2O + dUTP(3-) <=> UTP (3-) + thioredoxin | intracellular | 1.17.4.2 | Zmob_0286 | -
2'-Deoxyuridine 5'-diphosphate:oxidized-thioredoxin 2'-oxidoreductase | thioredoxin + UDP <=> thioredoxin disulfide + H2O + dUDP | intracellular | 1.17.4.1 | Zmob_0277 or Zmob_0977 | -
ATP:dUMP phosphotransferase | dUDP + ADP <=> dUMP + ATP | intracellular | 2.7.4.14, 2.7.4.22, 2.7.4.25, 2.7.4.4, 2.7.4.9, 2.7.4.- | Zmob_0230 | -
dUTP nucleotidohydrolase | H2O + dUTP(3-) <=> H(+) + diphosphate(3-) + dUMP | intracellular | 3.6.1.19, 3.6.1.23 | Zmob_0139 or Zmob_1185 | -
ATP:deoxyuridine 5'-phosphotransferase | H(+) + dUMP + ADP <=> ATP + 2'-deoxyuridine | intracellular | 2.7.1.21, 2.7.1.76 | Zmob_1079 | -
Deoxycytidine aminohydrolase | H(+) + H2O + 2'-deoxycytidine <=> NH4(+) + 2'-deoxyuridine | intracellular | 3.5.4.14, 3.5.4.5 | Zmob_0433 | -
5,10-Methylenetetrahydrofolate:dUMP C-methyltransferase | (6R)-5,10-methylenetetrahydrofolate + dUMP <=> dTMP + dihydrofolate(2-) | intracellular | 2.1.1.45 | Zmob_1389 | -
ATP:dTMP phosphotransferase | dTDP + ADP <=> dTMP + ATP | intracellular | 2.7.4.12, 2.7.4.9 | Zmob_0230 | -
Thymidylate 5'-phosphohydrolase | H2O + dTMP <=> thymidine + phosphate | intracellular | 3.1.3.35, 3.1.3.5 | Zmob_0322 | -
ATP:thymidine 5'-phosphotransferase | H(+) + dTMP + ADP <=> ATP + thymidine | intracellular | 2.7.1.21 | Zmob_1079 | -
Orotidine-5'-phosphate:diphosphate phospho-alpha-D-ribosyl-transferase | orotate + 5-phosphoribosyl diphosphate <=> diphosphate(3-) + orotidine 5'-phosphate(3-) | intracellular | 2.4.2.10 | Zmob_1433 | -
orotidine-5'-phosphate carboxy-lyase (UMP-forming) | H(+) + orotidine 5'-phosphate(3-) <=> CO(2) + UMP(2-) | intracellular | 4.1.1.23 | Zmob_1112 | -
UDP-glucose glucophosphohydrolase | H2O + UDP-D-glucose(2-) <=> 2 H(+) + UMP(2-) + alpha-D-glucose 1-phosphate(2-) | intracellular | 3.6.1.45, 3.6.1.8, 3.6.1.9 | Zmob_0225 | -
Uridine triphosphate pyrophosphohydrolase | H(+) + diphosphate(3-) + UMP(2-) <=> UTP (3-) + H2O | intracellular | 3.1.3.31, 3.1.4.1, 3.6.1.19, 3.6.1.23, 3.6.1.8, 3.6.1.9 | Zmob_0225 or Zmob_1185 | -
UTP:RNA uridylyltransferase | diphosphate(3-) + A 3'-phosphopolynucleotide <=> UTP (3-) + A 3'-phosphopolynucleotide | intracellular | 2.7.7.48, 2.7.7.52, 2.7.7.6 | Zmob_0556 or Zmob_0557 or Zmob_1068 or Zmob_1420 | -
polyribonucleotide:phosphate uridylyltransferase | UDP + A 3'-phosphopolynucleotide <=> A 3'-phosphopolynucleotide + phosphate | intracellular | 2.7.7.8 | Zmob_1076 | -
CTP:RNA cytidylyltransferase (DNA-directed) | A 3'-phosphopolynucleotide + CTP(3-) <=> diphosphate(3-) + A 3'-phosphopolynucleotide | intracellular | 2.7.7.48, 2.7.7.6 | Zmob_0556 or Zmob_0557 or Zmob_1068 or Zmob_1420 | -
polyribonucleotide:phosphate cytidylyltransferase | CDP + A 3'-phosphopolynucleotide <=> A 3'-phosphopolynucleotide + phosphate | intracellular | 2.7.7.8 | Zmob_1076 | -
Deoxycytidine triphosphate:DNA deoxynucleotidyltransferase (DNA-directed) | diphosphate(3-) + DNA <=> dCTP(3-) + DNA | intracellular | 2.7.7.7 | Zmob_0041 or Zmob_0229 or Zmob_0327 or Zmob_0436 or Zmob_0766 or Zmob_0789 or Zmob_1590 or Zmob_1676 | -
2'-Deoxyuridine 5'-triphosphate:oxydized-thioredoxin 2'-oxidoreductase | thioredoxin + CTP(3-) <=> thioredoxin disulfide + H2O + dCTP(3-) | intracellular | 1.17.4.2 | Zmob_0286 | -
NADPH:oxidized-thioredoxin oxidoreductase | H(+) + thioredoxin disulfide + NADPH <=> thioredoxin + NADP(+) | intracellular | 1.6.4.5, 1.8.1.9 | Zmob_0185 | -
2'-Deoxycytidine diphosphate:oxidized-thioredoxin 2'-oxidoreductase | thioredoxin + CDP <=> thioredoxin disulfide + H2O + dCDP | intracellular | 1.17.4.1 | Zmob_0277 or Zmob_0977 | -
ATP:dCMP phosphotransferase | dCDP + ADP <=> dCMP(2-) + ATP | intracellular | 2.7.4.14, 2.7.4.25, 2.7.4.- | Zmob_1355 | -
2'-Deoxycytidine 5'-monophosphate phosphohydrolase | H2O + dCMP(2-) <=> 2'-deoxycytidine + phosphate | intracellular | 3.1.3.-, 3.1.3.5 | Zmob_0322 | -
dCDP nucleotidohydrolase | H2O + dCDP <=> H(+) + dCMP(2-) + phosphate | intracellular | 3.6.1.12, 3.6.1.15, 3.6.1.19, 3.6.1.6, 3.6.1.9 | Zmob_1355 | -
deoxythymidine triphosphate:DNA deoxynucleotidyltransferase (DNA-directed) | diphosphate(3-) + DNA <=> dTTP(3-) + DNA | intracellular | 2.7.7.7 | Zmob_0041 or Zmob_0229 or Zmob_0327 or Zmob_0436 or Zmob_0766 or Zmob_0789 or Zmob_1590 or Zmob_1676 | -
CTP diphosphohydrolase (diphosphate-forming) | H2O + CTP(3-) <=> H(+) + diphosphate(3-) + CMP | intracellular | 3.6.1.-, 3.6.1.19, 3.6.1.8 | Zmob_0225 | -
UTP:L-glutamine amido-ligase (ADP-forming) | 2 H(+) + CTP(3-) + ADP + L-glutamate + phosphate <=> UTP (3-) + H2O + ATP + L-glutamine zwitterion | intracellular | 6.3.4.2 | Zmob_0992 | -
hydrogen-carbonate:L-glutamine amido-ligase (ADP-forming, carbamate-phosphorylating) | H2O + 2 ATP + L-glutamine zwitterion + bicarbonate <=> 2 H(+) + carbamoyl phosphate(2-) + 2 ADP + L-glutamate + phosphate | intracellular | 6.3.5.5 | Zmob_1521 or Zmob_1522 | -
carbamoyl-phosphate:L-aspartate carbamoyltransferase | H(+) + N-carbamoyl-L-aspartate(2-) + phosphate <=> carbamoyl phosphate(2-) + L-aspartate(1-) | intracellular | 2.1.3.2 | Zmob_0499 | -
(S)-dihydroorotate amidohydrolase | H2O + (S)-dihydroorotate <=> H(+) + N-carbamoyl-L-aspartate(2-) | intracellular | 3.5.2.3 | Zmob_0498 or Zmob_1451 | -
ATP:CMP phosphotransferase | CDP + ADP <=> ATP + CMP | intracellular | 2.7.4.14, 2.7.4.25, 2.7.4.3 | Zmob_1355 | -
Cytidine-5'-monophosphate phosphohydrolase | H2O + CMP <=> cytidine + phosphate | intracellular | 3.1.3.1, 3.1.3.2, 3.1.3.5 | Zmob_0322 | -

Genes: Zmob_0277, Zmob_0977, Zmob_0173, Zmob_1355, Zmob_1521, Zmob_1522, Zmob_0499, Zmob_0498, Zmob_1451, Zmob_1433, Zmob_1076, Zmob_0556, Zmob_0557, Zmob_1068, Zmob_1420, Zmob_0434, Zmob_0992, Zmob_0322, Zmob_0433, Zmob_0185, Zmob_0286, Zmob_0041, Zmob_0229, Zmob_0327, Zmob_0436, Zmob_0766, Zmob_0789, Zmob_1590, Zmob_1676, Zmob_0139, Zmob_1185, Zmob_0230, Zmob_1079, Zmob_1389, Zmob_1112, Zmob_0225